Glycerophospholipid metabolism in Enterococcus faecalis SF21521
Subsystem of AGORA2 Enterococcus faecalis SF21521, a genome-scale metabolic model of Enterococcus faecalis SF21521, version 2.01. It holds 156 reactions and 22 genes.

reaction | equation | compartment | EC | gene rule | PMID
14-methyl-hexa-decanoyl-ACP[acyl-carrier-protein] transferase | 14-methyl-hexa-decanoyl-ACP + CoA ⇌ acyl carrier protein + fa12coa,Anteiso-C17:0 CoA Anteisoheptadecanoyl-CoA | cytosol | 2.3.1.180 | UMU_RS15860 | -
2-methylbutanoyl-CoA[acyl-carrier-protein] transferase | 2-methylbutanoyl-CoA(4-) + acyl carrier protein ⇌ 2-methylbutanoyl-ACP,2-methylbutyryl-ACP + CoA | cytosol | 2.3.1.180 | UMU_RS15860 | -
12-methyl-tetra-decanoyl-ACP[acyl-carrier-protein] transferase | 12-methyl-tetra-decanoyl-ACP + CoA ⇌ acyl carrier protein + fa4coa,Anteiso-C15:0 CoA Anteisopentadecanoyl-CoA | cytosol | 2.3.1.180 | UMU_RS15860 | -
2-methylpropionyl-CoA[acyl-carrier-protein] transferase | acyl carrier protein + isobutyryl-CoA(4-) ⇌ 2-methylpropionyl-ACP,isobutyryl-ACP + CoA | cytosol | 2.3.1.180 | UMU_RS15860 | -
14-methyl-pentadecanoyl-ACP[acyl-carrier-protein] transferase | 14-methyl-pentadecanoyl-ACP + CoA ⇌ acyl carrier protein + fa6coa,Iso-C16:0 CoA Isohexadecanoyl-CoA | cytosol | 2.3.1.180 | UMU_RS15860 | -
15-methyl-hexa-decanoyl-ACP[acyl-carrier-protein] transferase | 15-methyl-hexa-decanoyl-ACP + CoA ⇌ acyl carrier protein + fa11coa, Iso-C17:0 CoA Isoheptadecanoyl-CoA | cytosol | 2.3.1.180 | UMU_RS15860 | -
13-methyl-tetra-decanoyl-ACP[acyl-carrier-protein] transferase | 13-methyl-tetra-decanoyl-ACP + CoA ⇌ acyl carrier protein + fa3coa,Iso-C15:0 CoA Isopentadecanoyl-CoA | cytosol | 2.3.1.180 | UMU_RS15860 | -
12-methyl-tridecanoyl-ACP[acyl-carrier-protein] transferase | 12-methyl-tridecanoyl-ACP + CoA ⇌ acyl carrier protein + fa1coa,Iso-C14:0 CoA Isotetradecanoyl-CoA | cytosol | 2.3.1.180 | UMU_RS15860 | -
3-methylbutanoyl-CoA[acyl-carrier-protein] transferase | acyl carrier protein + Isovaleryl-CoA ⇌ 3-methylbutanoyl-ACP,isovaleryl-ACP + CoA | cytosol | 2.3.1.180 | UMU_RS15860 | -
hexadecanoyl-ACP[acyl-carrier-protein] transferase | CoA + Palmitoyl-ACP (n-C16:0ACP) ⇌ acyl carrier protein + Palmitoyl-CoA (n-C16:0CoA) | cytosol | 2.3.1.180 | UMU_RS15860 | -
stearyl-ACP[acyl-carrier-protein] transferase | CoA + Octadecanoyl-ACP (n-C18:0ACP) ⇌ acyl carrier protein + Stearoyl-CoA (n-C18:0CoA) | cytosol | 2.3.1.180 | UMU_RS15860 | -
tetradecanoyl-ACP[acyl-carrier-protein] transferase | CoA + Myristoyl-ACP (n-C14:0ACP) ⇌ acyl carrier protein + Tetradecanoyl-CoA (n-C14:0CoA) | cytosol | 2.3.1.180 | UMU_RS15860 | -
myristoyl-1-acylglycerol-3-phosphate O-acyltransferase | 1-tetradecanoyl-sn-glycerol 3-phosphate + Tetradecanoyl-CoA (n-C14:0CoA) → CoA + 1,2-ditetradecanoyl-sn-glycerol 3-phosphate | cytosol | 2.3.1.51 | UMU_RS14925 | -
CDP-diacylglycerol synthetase (n-C14:0) | CTP + H+ + 1,2-ditetradecanoyl-sn-glycerol 3-phosphate → CDP-1,2-ditetradecanoylglycerol + Diphosphate | cytosol | 2.7.7.41 | UMU_RS13960 | -
Phosphatidylglycerol synthase (n-C14:0) | CDP-1,2-ditetradecanoylglycerol + Glycerol 3-phosphate → CMP + H+ + Phosphatidylglycerophosphate (ditetradecanoyl, n-C14:0) | cytosol | 2.7.8.5 | UMU_RS16985 | -
stearoyl-1-acylglycerol-3-phosphate O-acyltransferase | 1-octadecanoyl-sn-glycerol 3-phosphate + Stearoyl-CoA (n-C18:0CoA) → CoA + 1,2-dioctadecanoyl-sn-glycerol 3-phosphate | cytosol | 2.3.1.51 | UMU_RS14925 | -
CDP-diacylglycerol synthetase (n-C18:0) | CTP + H+ + 1,2-dioctadecanoyl-sn-glycerol 3-phosphate → CDP-1,2-dioctadecanoylglycerol + Diphosphate | cytosol | 2.7.7.41 | UMU_RS13960 | -
Phosphatidylglycerol synthase (n-C18:0) | CDP-1,2-dioctadecanoylglycerol + Glycerol 3-phosphate → CMP + H+ + Phosphatidylglycerophosphate (dioctadecanoyl, n-C18:0) | cytosol | 2.7.8.5 | UMU_RS16985 | -
phosphatidylglycerol phosphate phosphatase (n-C18:0) | H2O + Phosphatidylglycerophosphate (dioctadecanoyl, n-C18:0) → Phosphatidylglycerol (dioctadecanoyl, n-C18:0) + phosphate | cytosol | 3.1.3.27 | - | -
stearoyl-cardiolipin synthase | 2 Phosphatidylglycerol (dioctadecanoyl, n-C18:0) ⇌ cardiolipin (tetraoctadecanoyl, n-C18:0) + Glycerol | cytosol | 2.7.8.- | UMU_RS10375 or UMU_RS05545 | -
myristoyl-cardiolipin synthase | 2 Phosphatidylglycerol (ditetradecanoyl, n-C14:0) ⇌ cardiolipin (tetratetradecanoyl, n-C14:0) + Glycerol | cytosol | 2.7.8.- | UMU_RS05545 or UMU_RS10375 | -
palmitoyl-cardiolipin synthase | 2 Phosphatidylglycerol (dihexadecanoyl, n-C16:0) ⇌ cardiolipin (tetrahexadecanoyl, n-C16:0) + Glycerol | cytosol | 2.7.8.- | UMU_RS10375 or UMU_RS05545 | -
anteisopentadecanoyl-cardiolipin synthase | 2 Phosphatidylglycerol (12-methyl-tetradecanoyl, anteiso-C15) ⇌ cardiolipin (12-methyl-tetradecanoyl, anteiso-C15) + Glycerol | cytosol | 2.7.8.- | UMU_RS05545 or UMU_RS10375 | -
anteisoheptadecanoyl-cardiolipin synthase | 2 Phosphatidylglycerol (14-methyl-hexadecanoyl, anteiso-C17) ⇌ cardiolipin (14-methyl-hexadecanoyl, anteiso-C17) + Glycerol | cytosol | 2.7.8.- | UMU_RS05545 or UMU_RS10375 | -
isotetradecanoyl-cardiolipin synthase | 2 Phosphatidylglycerol (12-methyltridecanoyl, iso-C14) ⇌ cardiolipin (12-methyl-tridecanoyl, iso-C14) + Glycerol | cytosol | 2.7.8.- | UMU_RS10375 or UMU_RS05545 | -
isopentadecanoyl-cardiolipin synthase | 2 Phosphatidylglycerol (13-methyltetradecanoyl, iso-C15) ⇌ cardiolipin (13-methyl-tetradecanoyl, iso-C15) + Glycerol | cytosol | 2.7.8.- | UMU_RS05545 or UMU_RS10375 | -
isohexadecanoyl-cardiolipin synthase | 2 Phosphatidylglycerol (14-methylpentadecanoyl, iso-C16) ⇌ cardiolipin (14-methyl-pentadecanoyl, iso-C16) + Glycerol | cytosol | 2.7.8.- | UMU_RS10375 or UMU_RS05545 | -
isoheptadecanoyl-cardiolipin synthase | 2 Phosphatidylglycerol (15-methyl-hexadecanoyl, iso-C17) ⇌ cardiolipin (15-methyl-hexadecanoyl, iso-C17) + Glycerol | cytosol | 2.7.8.- | UMU_RS05545 or UMU_RS10375 | -
Glycerol dehydrogenase | Glycerol + NAD+ → glycerone + H+ + NADH | cytosol | 1.1.1.6 | UMU_RS09465 or UMU_RS16955 or UMU_RS06840 | -
Glycerol Kinase | ATP + Glycerol → ADP + Glycerol 3-phosphate + H+ | cytosol | 2.7.1.30 | UMU_RS11770 | -
glycerol-3-phosphate acyltransferase (C12:0) | Dodecanoyl-ACP (n-C12:0ACP) + Glycerol 3-phosphate → 1-acyl-sn-glycerol 3-phosphate(2-) + acyl carrier protein | cytosol | 2.3.1.15 | unknown gene and UMU_RS16820 | -
1-tetradecanoyl-sn-glycerol 3-phosphate O-acyltransferase (n-C12:0) | 1-acyl-sn-glycerol 3-phosphate(2-) + Dodecanoyl-ACP (n-C12:0ACP) → acyl carrier protein + 1,2-didodecanoyl-sn-glycerol 3-phosphate | cytosol | 2.3.1.51 | UMU_RS14925 | -
CDP-diacylglycerol synthetase (n-C12:0) | CTP + H+ + 1,2-didodecanoyl-sn-glycerol 3-phosphate → CDP-1,2-didodecanoylglycerol + Diphosphate | cytosol | 2.7.7.41 | UMU_RS13960 | -
Phosphatidylglycerol synthase (n-C12:0) | CDP-1,2-didodecanoylglycerol + Glycerol 3-phosphate → CMP + H+ + Phosphatidylglycerophosphate (didodecanoyl, n-C12:0) | cytosol | 2.7.8.5 | UMU_RS16985 | -
Lysophospholipase L1 (2-acylglycerophosphotidate, n-C12:0) | 1-acyl-sn-glycerol 3-phosphate(2-) + H2O → laurate + Glycerol 3-phosphate + H+ | cytosol | 3.1.1.5 | UMU_RS18365 | -
glycerol-3-phosphate acyltransferase (C14:0) | Glycerol 3-phosphate + Myristoyl-ACP (n-C14:0ACP) → 1-tetradecanoyl-sn-glycerol 3-phosphate + acyl carrier protein | cytosol | 2.3.1.15 | unknown gene and UMU_RS16820 | -
1-tetradecanoyl-sn-glycerol 3-phosphate O-acyltransferase (n-C14:0) | 1-tetradecanoyl-sn-glycerol 3-phosphate + Myristoyl-ACP (n-C14:0ACP) → acyl carrier protein + 1,2-ditetradecanoyl-sn-glycerol 3-phosphate | cytosol | 2.3.1.51 | UMU_RS14925 | -
Lysophospholipase L1 (2-acylglycerophosphotidate, n-C14:0) | 1-tetradecanoyl-sn-glycerol 3-phosphate + H2O → Glycerol 3-phosphate + H+ + tetradecanoate (n-C14:0) | cytosol | 3.1.1.5 | UMU_RS18365 | -
glycerol-3-phosphate acyltransferase (C14:1) | Glycerol 3-phosphate + cis-tetradec-7-enoyl-[acyl-carrier protein] (n-C14:1) → 1-tetradec-7-enoyl-sn-glycerol 3-phosphate + acyl carrier protein | cytosol | 2.3.1.15 | unknown gene and UMU_RS16820 | -
1-tetradec-7-enoyl-sn-glycerol 3-phosphate O-acyltransferase (n-C14:1) | 1-tetradec-7-enoyl-sn-glycerol 3-phosphate + cis-tetradec-7-enoyl-[acyl-carrier protein] (n-C14:1) → acyl carrier protein + 1,2-ditetradec-7-enoyl-sn-glycerol 3-phosphate | cytosol | 2.3.1.51 | UMU_RS14925 | -
CDP-diacylglycerol synthetase (n-C14:1) | CTP + H+ + 1,2-ditetradec-7-enoyl-sn-glycerol 3-phosphate → CDP-1,2-ditetradec-7-enoylglycerol + Diphosphate | cytosol | 2.7.7.41 | UMU_RS13960 | -
Phosphatidylglycerol synthase (n-C14:1) | CDP-1,2-ditetradec-7-enoylglycerol + Glycerol 3-phosphate → CMP + H+ + Phosphatidylglycerophosphate (ditetradec-7-enoyl, n-C14:1) | cytosol | 2.7.8.5 | UMU_RS16985 | -
Lysophospholipase L1 (2-acylglycerophosphotidate, n-C14:1) | 1-tetradec-7-enoyl-sn-glycerol 3-phosphate + H2O → Glycerol 3-phosphate + H+ + tetradecenoate (n-C14:1) | cytosol | 3.1.1.5 | UMU_RS18365 | -
glycerol-3-phosphate acyltransferase (C16:0) | Glycerol 3-phosphate + Palmitoyl-ACP (n-C16:0ACP) → 1-hexadecanoyl-sn-glycerol 3-phosphate + acyl carrier protein | cytosol | 2.3.1.15 | UMU_RS16820 and unknown gene | -
palmitoyl-1-acylglycerol-3-phosphate O-acyltransferase | 1-hexadecanoyl-sn-glycerol 3-phosphate + Palmitoyl-CoA (n-C16:0CoA) → CoA + 1,2-dihexadecanoyl-sn-glycerol 3-phosphate | cytosol | 2.3.1.51 | UMU_RS14925 | -
CDP-diacylglycerol synthetase (n-C16:0) | CTP + H+ + 1,2-dihexadecanoyl-sn-glycerol 3-phosphate → CDP-1,2-dihexadecanoylglycerol + Diphosphate | cytosol | 2.7.7.41 | UMU_RS13960 | -
Phosphatidylglycerol synthase (n-C16:0) | CDP-1,2-dihexadecanoylglycerol + Glycerol 3-phosphate → CMP + H+ + Phosphatidylglycerophosphate (dihexadecanoyl, n-C16:0) | cytosol | 2.7.8.5 | UMU_RS16985 | -
1-hexadecanoyl-sn-glycerol 3-phosphate O-acyltransferase (n-C16:0) | 1-hexadecanoyl-sn-glycerol 3-phosphate + Palmitoyl-ACP (n-C16:0ACP) → acyl carrier protein + 1,2-dihexadecanoyl-sn-glycerol 3-phosphate | cytosol | 2.3.1.51 | UMU_RS14925 | -
Lysophospholipase L1 (2-acylglycerophosphotidate, n-C16:0) | 1-hexadecanoyl-sn-glycerol 3-phosphate + H2O → Glycerol 3-phosphate + H+ + Hexadecanoate (n-C16:0) | cytosol | 3.1.1.5 | UMU_RS18365 | -
glycerol-3-phosphate acyltransferase (C16:1) | Glycerol 3-phosphate + cis-hexadec-9-enoyl-[acyl-carrier protein] (n-C16:1) → 1-hexadec-9-enoyl-sn-glycerol 3-phosphate + acyl carrier protein | cytosol | 2.3.1.15 | UMU_RS16820 and unknown gene | -
1-hexadec-7-enoyl-sn-glycerol 3-phosphate O-acyltransferase (n-C16:1) | 1-hexadec-9-enoyl-sn-glycerol 3-phosphate + cis-hexadec-9-enoyl-[acyl-carrier protein] (n-C16:1) → acyl carrier protein + 1,2-dihexadec-9-enoyl-sn-glycerol 3-phosphate | cytosol | 2.3.1.51 | UMU_RS14925 | -
CDP-diacylglycerol synthetase (n-C16:1) | CTP + H+ + 1,2-dihexadec-9-enoyl-sn-glycerol 3-phosphate → CDP-1,2-dihexadec-9-enoylglycerol + Diphosphate | cytosol | 2.7.7.41 | UMU_RS13960 | -
Phosphatidylglycerol synthase (n-C16:1) | CDP-1,2-dihexadec-9-enoylglycerol + Glycerol 3-phosphate → CMP + H+ + Phosphatidylglycerophosphate (dihexadec-9-enoyl, n-C16:1) | cytosol | 2.7.8.5 | UMU_RS16985 | -
Lysophospholipase L1 (2-acylglycerophosphotidate, n-C16:1) | 1-hexadec-9-enoyl-sn-glycerol 3-phosphate + H2O → Glycerol 3-phosphate + H+ + Hexadecenoate (n-C16:1) | cytosol | 3.1.1.5 | UMU_RS18365 | -
glycerol-3-phosphate acyltransferase (C18:0) | Glycerol 3-phosphate + Octadecanoyl-ACP (n-C18:0ACP) → 1-octadecanoyl-sn-glycerol 3-phosphate + acyl carrier protein | cytosol | 2.3.1.15 | UMU_RS16820 and unknown gene | -
1-octadecanoyl-sn-glycerol 3-phosphate O-acyltransferase (n-C18:0) | 1-octadecanoyl-sn-glycerol 3-phosphate + Octadecanoyl-ACP (n-C18:0ACP) → acyl carrier protein + 1,2-dioctadecanoyl-sn-glycerol 3-phosphate | cytosol | 2.3.1.51 | UMU_RS14925 | -
Phosphatidate phosphatase (n-C18:0) | H2O + 1,2-dioctadecanoyl-sn-glycerol 3-phosphate → 1,2-Diacyl-sn-glycerol (dioctadecanoyl, n-C18:0) + phosphate | cytosol | 3.1.3.4 | - | -
diacylglycerol kinase (n-C18:0) | 1,2-Diacyl-sn-glycerol (dioctadecanoyl, n-C18:0) + ATP → ADP + H+ + 1,2-dioctadecanoyl-sn-glycerol 3-phosphate | cytosol | 2.7.1.107 | UMU_RS13550 | -
Lysophospholipase L1 (2-acylglycerophosphotidate, n-C18:0) | 1-octadecanoyl-sn-glycerol 3-phosphate + H2O → Glycerol 3-phosphate + H+ + octadecanoate (n-C18:0) | cytosol | 3.1.1.5 | UMU_RS18365 | -
glycerol-3-phosphate acyltransferase (C18:1) | Glycerol 3-phosphate + cis-octadec-11-enoyl-[acyl-carrier protein] (n-C18:1) → 1-octadec-11-enoyl-sn-glycerol 3-phosphate + acyl carrier protein | cytosol | 2.3.1.15 | UMU_RS16820 and unknown gene | -
1-octadec-7-enoyl-sn-glycerol 3-phosphate O-acyltransferase (n-C18:1) | 1-octadec-11-enoyl-sn-glycerol 3-phosphate + cis-octadec-11-enoyl-[acyl-carrier protein] (n-C18:1) → acyl carrier protein + 1,2-dioctadec-11-enoyl-sn-glycerol 3-phosphate | cytosol | 2.3.1.51 | UMU_RS14925 | -
CDP-diacylglycerol synthetase (n-C18:1) | CTP + H+ + 1,2-dioctadec-11-enoyl-sn-glycerol 3-phosphate → CDP-1,2-dioctadec-11-enoylglycerol + Diphosphate | cytosol | 2.7.7.41 | UMU_RS13960 | -
Phosphatidylglycerol synthase (n-C18:1) | CDP-1,2-dioctadec-11-enoylglycerol + Glycerol 3-phosphate → CMP + H+ + Phosphatidylglycerophosphate (dioctadec-11-enoyl, n-C18:1) | cytosol | 2.7.8.5 | UMU_RS16985 | -
Lysophospholipase L1 (2-acylglycerophosphotidate, n-C18:1) | 1-octadec-11-enoyl-sn-glycerol 3-phosphate + H2O → Glycerol 3-phosphate + H+ + octadecenoate (n-C18:1) | cytosol | 3.1.1.5 | UMU_RS18365 | -
anteisopentadecanoyl-glycerol-3-phosphate O-acyltransferase | fa4coa,Anteiso-C15:0 CoA Anteisopentadecanoyl-CoA + Glycerol 3-phosphate + H+ → 1-anteisopentadecanoyl-sn-glycerol 3-phosphate (12-methyl-tetradecanoyl, anteiso-C15) + CoA | cytosol | 2.3.1.15 | UMU_RS16820 and unknown gene | -
anteisopentadecanoyl-1-acylglycerol-3-phosphate O-acyltransferase | 1-anteisopentadecanoyl-sn-glycerol 3-phosphate (12-methyl-tetradecanoyl, anteiso-C15) + fa4coa,Anteiso-C15:0 CoA Anteisopentadecanoyl-CoA → CoA + H+ + 1,2-dianteisopentadecanoyl-sn-glycerol 3-phosphate (12-methyl-tetradecanoyl, anteiso-C15) | cytosol | 2.3.1.51 | UMU_RS14925 | -
anteisopentadecanoyl-phosphatidate cytidylyltransferase | CTP + H+ + 1,2-dianteisopentadecanoyl-sn-glycerol 3-phosphate (12-methyl-tetradecanoyl, anteiso-C15) → CDP-1,2-dianteisopentadecanoylglycerol (12-methyl-tetradecanoyl, anteiso-C15) + Diphosphate | cytosol | 2.7.7.41 | UMU_RS13960 | -
anteisopentadecanoyl-CDPdiacylglycerolsn-glycerol-3-phosphate 3-phosphatidyltransferase | CDP-1,2-dianteisopentadecanoylglycerol (12-methyl-tetradecanoyl, anteiso-C15) + Glycerol 3-phosphate → CMP + H+ + Phosphatidylglycerophosphate (12-methyl-tetradecanoyl, anteiso-C15) | cytosol | 2.7.8.5 | UMU_RS16985 | -
anteisoheptadecanoyl-glycerol-3-phosphate O-acyltransferase | fa12coa,Anteiso-C17:0 CoA Anteisoheptadecanoyl-CoA + Glycerol 3-phosphate → 1-anteisoheptadecanoyl-sn-glycerol 3-phosphate (14-methyl-hexadecanoyl, anteiso-C17) + CoA | cytosol | 2.3.1.15 | UMU_RS16820 and unknown gene | -
anteisoheptadecanoyl-1-acylglycerol-3-phosphate O-acyltransferase | 1-anteisoheptadecanoyl-sn-glycerol 3-phosphate (14-methyl-hexadecanoyl, anteiso-C17) + fa12coa,Anteiso-C17:0 CoA Anteisoheptadecanoyl-CoA → CoA + 1,2-dianteisoheptadecanoyl-sn-glycerol 3-phosphate (14-methyl-hexadecanoyl, anteiso-C17) | cytosol | 2.3.1.51 | UMU_RS14925 | -
anteisoheptadecanoyl-phosphatidate cytidylyltransferase | CTP + H+ + 1,2-dianteisoheptadecanoyl-sn-glycerol 3-phosphate (14-methyl-hexadecanoyl, anteiso-C17) → CDP-1,2-dianteisoheptadecanoylglycerol (14-methyl-hexadecanoyl, anteiso-C17) + Diphosphate | cytosol | 2.7.7.41 | UMU_RS13960 | -
anteisoheptadecanoyl-CDPdiacylglycerolsn-glycerol-3-phosphate 3-phosphatidyltransferase | CDP-1,2-dianteisoheptadecanoylglycerol (14-methyl-hexadecanoyl, anteiso-C17) + Glycerol 3-phosphate → CMP + H+ + Phosphatidylglycerophosphate (14-methyl-hexadecanoyl, anteiso-C17) | cytosol | 2.7.8.5 | UMU_RS16985 | -
anteisoheptadecanoyl-Phosphatidylglycerophosphate phosphohydrolase | H2O + Phosphatidylglycerophosphate (14-methyl-hexadecanoyl, anteiso-C17) → Phosphatidylglycerol (14-methyl-hexadecanoyl, anteiso-C17) + phosphate | cytosol | 3.1.3.27 | - | -
anteisoheptadecanoyl-CDPdiacylglycerol-serine O-phosphatidyltransferase | CDP-1,2-dianteisoheptadecanoylglycerol (14-methyl-hexadecanoyl, anteiso-C17) + L-serine → CMP + H+ + Phosphatidylserine (14-methyl-hexadecanoyl, anteiso-C17) | cytosol | 2.7.8.8 | - | -
anteisoheptadecanoyl-phosphatidylserine decarboxylase | H+ + Phosphatidylserine (14-methyl-hexadecanoyl, anteiso-C17) → CO2 + Phosphatidylethanolamine (14-methyl-hexadecanoyl, anteiso-C17) | cytosol | 4.1.1.65 | - | -
anteisoheptadecanoyl-phosphatidic acid phosphatase | H2O + 1,2-dianteisoheptadecanoyl-sn-glycerol 3-phosphate (14-methyl-hexadecanoyl, anteiso-C17) → 1,2-Dianteisoheptadecanoyl-sn-glycerol + phosphate | cytosol | 3.1.3.4 | - | -
anteisoheptadecanoyl-UDP-glucosyltransferase (monoglucosyl) | 1,2-Dianteisoheptadecanoyl-sn-glycerol + UDPglucose ⇌ H+ + Monoglucosyl-1,2 dianteisoheptadecanoylglycerol + UDP | cytosol | - | - | -
anteisoheptadecanoyl-UDP-glucosyltransferase (diglucosyl) | Monoglucosyl-1,2 dianteisoheptadecanoylglycerol + UDPglucose ⇌ Diglucosyl-1,2 dianteisoheptadecanoylglycerol + H+ + UDP | cytosol | - | - | -
anteisoheptadecanoyl-Diacylglycerol kinase | 1,2-Dianteisoheptadecanoyl-sn-glycerol + ATP → ADP + H+ + 1,2-dianteisoheptadecanoyl-sn-glycerol 3-phosphate (14-methyl-hexadecanoyl, anteiso-C17) | cytosol | 2.7.1.107 | UMU_RS13550 | -
isotetradecanoyl-glycerol-3-phosphate O-acyltransferase | Glycerol 3-phosphate + H+ + fa1coa,Iso-C14:0 CoA Isotetradecanoyl-CoA → 1-isotetradecanoyl-sn-glycerol 3-phosphate (12-methyl-tridecanoyl, iso-C14) + CoA | cytosol | 2.3.1.15 | UMU_RS16820 and unknown gene | -
isotetradecanoyl-1-acylglycerol-3-phosphate O-acyltransferase | 1-isotetradecanoyl-sn-glycerol 3-phosphate (12-methyl-tridecanoyl, iso-C14) + fa1coa,Iso-C14:0 CoA Isotetradecanoyl-CoA → CoA + H+ + 1,2-diisotetradecanoyl-sn-glycerol 3-phosphate (12-methyl-tridecanoyl, iso-C14) | cytosol | 2.3.1.51 | UMU_RS14925 | -
isotetradecanoyl-phosphatidate cytidylyltransferase | CTP + H+ + 1,2-diisotetradecanoyl-sn-glycerol 3-phosphate (12-methyl-tridecanoyl, iso-C14) → CDP-1,2-diisotetradecanoylglycerol (12-methyl-tridecanoyl, iso-C14) + Diphosphate | cytosol | 2.7.7.41 | UMU_RS13960 | -
isotetradecanoyl-CDPdiacylglycerolsn-glycerol-3-phosphate 3-phosphatidyltransferase | CDP-1,2-diisotetradecanoylglycerol (12-methyl-tridecanoyl, iso-C14) + Glycerol 3-phosphate → CMP + H+ + Phosphatidylglycerophosphate (12-methyltridecanoyl, iso-C14) | cytosol | 2.7.8.5 | UMU_RS16985 | -
isopentadecanoyl-glycerol-3-phosphate O-acyltransferase | Glycerol 3-phosphate + H+ + fa3coa,Iso-C15:0 CoA Isopentadecanoyl-CoA → 1-isopentadecanoyl-sn-glycerol 3-phosphate (13-methyl-tetradecanoyl, iso-C15) + CoA | cytosol | 2.3.1.15 | UMU_RS16820 and unknown gene | -
isopentadecanoyl-1-acylglycerol-3-phosphate O-acyltransferase | 1-isopentadecanoyl-sn-glycerol 3-phosphate (13-methyl-tetradecanoyl, iso-C15) + fa3coa,Iso-C15:0 CoA Isopentadecanoyl-CoA → CoA + H+ + 1,2-diisopentadecanoyl-sn-glycerol 3-phosphate (13-methyl-tetradecanoyl, iso-C15) | cytosol | 2.3.1.51 | UMU_RS14925 | -
isopentadecanoyl-phosphatidate cytidylyltransferase | CTP + H+ + 1,2-diisopentadecanoyl-sn-glycerol 3-phosphate (13-methyl-tetradecanoyl, iso-C15) → CDP-1,2-diisopentadecanoylglycerol (13-methyl-tetradecanoyl, iso-C15) + Diphosphate | cytosol | 2.7.7.41 | UMU_RS13960 | -
isopentadecanoyl-CDPdiacylglycerolsn-glycerol-3-phosphate 3-phosphatidyltransferase | CDP-1,2-diisopentadecanoylglycerol (13-methyl-tetradecanoyl, iso-C15) + Glycerol 3-phosphate → CMP + H+ + Phosphatidylglycerophosphate (13-methyltetradecanoyl, iso-C15) | cytosol | 2.7.8.5 | UMU_RS16985 | -
isohexadecanoyl-glycerol-3-phosphate O-acyltransferase | Glycerol 3-phosphate + H+ + fa6coa,Iso-C16:0 CoA Isohexadecanoyl-CoA → 1-isohexadecanoyl-sn-glycerol 3-phosphate (14-methyl-pentadecanoyl, iso-C16) + CoA | cytosol | 2.3.1.15 | UMU_RS16820 and unknown gene | -
isohexadecanoyl-1-acylglycerol-3-phosphate O-acyltransferase | 1-isohexadecanoyl-sn-glycerol 3-phosphate (14-methyl-pentadecanoyl, iso-C16) + fa6coa,Iso-C16:0 CoA Isohexadecanoyl-CoA → CoA + H+ + 1,2-diisohexadecanoyl-sn-glycerol 3-phosphate (14-methyl-pentadecanoyl, iso-C16) | cytosol | 2.3.1.51 | UMU_RS14925 | -
isohexadecanoyl-phosphatidate cytidylyltransferase | CTP + H+ + 1,2-diisohexadecanoyl-sn-glycerol 3-phosphate (14-methyl-pentadecanoyl, iso-C16) → CDP-1,2-diisohexadecanoylglycerol (14-methyl-pentadecanoyl, iso-C16) + Diphosphate | cytosol | 2.7.7.41 | UMU_RS13960 | -
isohexadecanoyl-CDPdiacylglycerolsn-glycerol-3-phosphate 3-phosphatidyltransferase | CDP-1,2-diisohexadecanoylglycerol (14-methyl-pentadecanoyl, iso-C16) + Glycerol 3-phosphate → CMP + H+ + Phosphatidylglycerophosphate (14-methylpentadecanoyl, iso-C16) | cytosol | 2.7.8.5 | UMU_RS16985 | -
isoheptadecanoyl-glycerol-3-phosphate O-acyltransferase | Glycerol 3-phosphate + fa11coa, Iso-C17:0 CoA Isoheptadecanoyl-CoA → 1-isoheptadecanoyl-sn-glycerol 3-phosphate (15-methyl-hexadecanoyl, iso-C17) + CoA | cytosol | 2.3.1.15 | unknown gene and UMU_RS16820 | -
isoheptadecanoyl-1-acylglycerol-3-phosphate O-acyltransferase | 1-isoheptadecanoyl-sn-glycerol 3-phosphate (15-methyl-hexadecanoyl, iso-C17) + fa11coa, Iso-C17:0 CoA Isoheptadecanoyl-CoA → CoA + 1,2-diisoheptadecanoyl-sn-glycerol 3-phosphate (15-methyl-hexadecanoyl, iso-C17) | cytosol | 2.3.1.51 | UMU_RS14925 | -
isoheptadecanoyl-phosphatidate cytidylyltransferase | CTP + H+ + 1,2-diisoheptadecanoyl-sn-glycerol 3-phosphate (15-methyl-hexadecanoyl, iso-C17) → CDP-1,2-diisoheptadecanoylglycerol (15-methyl-hexadecanoyl, iso-C17) + Diphosphate | cytosol | 2.7.7.41 | UMU_RS13960 | -
isoheptadecanoyl-CDPdiacylglycerolsn-glycerol-3-phosphate 3-phosphatidyltransferase | CDP-1,2-diisoheptadecanoylglycerol (15-methyl-hexadecanoyl, iso-C17) + Glycerol 3-phosphate → CMP + H+ + Phosphatidylglycerophosphate (15-methyl-hexadecanoyl, iso-C17) | cytosol | 2.7.8.5 | UMU_RS16985 | -
isoheptadecanoyl-Phosphatidylglycerophosphate phosphohydrolase | H2O + Phosphatidylglycerophosphate (15-methyl-hexadecanoyl, iso-C17) → Phosphatidylglycerol (15-methyl-hexadecanoyl, iso-C17) + phosphate | cytosol | 3.1.3.27 | - | -
isoheptadecanoyl-CDPdiacylglycerol-serine O-phosphatidyltransferase | CDP-1,2-diisoheptadecanoylglycerol (15-methyl-hexadecanoyl, iso-C17) + L-serine → CMP + H+ + Phosphatidylserine (15-methyl-hexadecanoyl, iso-C17) | cytosol | 2.7.8.8 | - | -
isoheptadecanoyl-phosphatidylserine decarboxylase | H+ + Phosphatidylserine (15-methyl-hexadecanoyl, iso-C17) → CO2 + Phosphatidylethanolamine (15-methyl-hexadecanoyl, iso-C17) | cytosol | 4.1.1.65 | - | -
isoheptadecanoyl-phosphatidic acid phosphatase | H2O + 1,2-diisoheptadecanoyl-sn-glycerol 3-phosphate (15-methyl-hexadecanoyl, iso-C17) → 1,2-Diisoheptadecanoyl-sn-glycerol + phosphate | cytosol | 3.1.3.4 | - | -
isoheptadecanoyl-Diacylglycerol kinase | 1,2-Diisoheptadecanoyl-sn-glycerol + ATP → ADP + H+ + 1,2-diisoheptadecanoyl-sn-glycerol 3-phosphate (15-methyl-hexadecanoyl, iso-C17) | cytosol | 2.7.1.107 | UMU_RS13550 | -
glycerol-3-phosphate cytidylyltransferase | CTP + Glycerol 3-phosphate + H+ → CDPglycerol + Diphosphate | cytosol | 2.7.7.39 | UMU_RS12665 or UMU_RS08620 | -
Glycerol-3-Phosphate Dehydrogenase (NAD) | Glycerol 3-phosphate + NAD+ ⇌ Dihydroxyacetone phosphate + H+ + NADH | cytosol | 1.1.1.94 | UMU_RS11030 | -
Alkaline Phosphatase | Dihydroxyacetone phosphate + H2O → glycerone + phosphate | cytosol | 3.1.3.1 | UMU_RS16215 | -
glycerol-3-phosphate dehydrogenase (NADP) | Glycerol 3-phosphate + NADP+ → Dihydroxyacetone phosphate + H+ + NADPH | cytosol | 1.1.1.94 | UMU_RS11030 | -
glycerol 3 phosphate oxidase | Glycerol 3-phosphate + O2 → Dihydroxyacetone phosphate + Hydrogen peroxide | cytosol | 1.1.3.21 | UMU_RS11765 | -
Phosphatidylserine syntase (n-C18:0) | CDP-1,2-dioctadecanoylglycerol + L-serine → CMP + H+ + phosphatidylserine (dioctadecanoyl, n-C18:0) | cytosol | 2.7.8.8 | - | -
Phosphatidylserine decarboxylase (n-C18:0) | H+ + phosphatidylserine (dioctadecanoyl, n-C18:0) → CO2 + phosphatidylethanolamine (dioctadecanoyl, n-C18:0) | cytosol | 4.1.1.65 | - | -
apolipoprotein N acyl transferase | Acetyl-CoA + H2O + 2,3,4,5-Tetrahydrodipicolinate ⇌ N Acetyl L 2 amino 6 oxopimelate + CoA | cytosol | 2.3.1.- | 1158668.3.1371.peg | -
diacylglycerol kinase (n-C12:0) | 1,2-Diacyl-sn-glycerol (didodecanoyl, n-C12:0) + ATP → ADP + H+ + 1,2-didodecanoyl-sn-glycerol 3-phosphate | cytosol | 2.7.1.107 | UMU_RS13550 | -
diacylglycerol kinase (n-C14:0) | 1,2-Diacyl-sn-glycerol (ditetradecanoyl, n-C14:0) + ATP → ADP + H+ + 1,2-ditetradecanoyl-sn-glycerol 3-phosphate | cytosol | 2.7.1.107 | UMU_RS13550 | -
diacylglycerol kinase (n-C14:1) | 1,2-Diacyl-sn-glycerol (ditetradec-7-enoyl, n-C14:1) + ATP → ADP + H+ + 1,2-ditetradec-7-enoyl-sn-glycerol 3-phosphate | cytosol | 2.7.1.107 | UMU_RS13550 | -
diacylglycerol kinase (n-C16:0) | 1,2-Diacyl-sn-glycerol (dihexadecanoyl, n-C16:0) + ATP → ADP + H+ + 1,2-dihexadecanoyl-sn-glycerol 3-phosphate | cytosol | 2.7.1.107 | UMU_RS13550 | -
diacylglycerol kinase (n-C16:1) | 1,2-Diacyl-sn-glycerol (dihexadec-9-enoyl, n-C16:1) + ATP → ADP + H+ + 1,2-dihexadec-9-enoyl-sn-glycerol 3-phosphate | cytosol | 2.7.1.107 | UMU_RS13550 | -
diacylglycerol kinase (n-C18:1) | 1,2-Diacyl-sn-glycerol (dioctadec-11-enoyl, n-C18:1) + ATP → ADP + H+ + 1,2-dioctadec-11-enoyl-sn-glycerol 3-phosphate | cytosol | 2.7.1.107 | UMU_RS13550 | -
Glycerophosphodiester Phosphodiesterase (Glycerophosphocholine) | sn-Glycero-3-phosphocholine + H2O → Choline + Glycerol 3-phosphate + H+ | cytosol | 3.1.4.2, 3.1.4.46 | UMU_RS06315 or UMU_RS12640 or UMU_RS11660 | -
anteisopentadecanoyl-Diacylglycerol kinase | 1,2-Dianteisopentadecanoyl-sn-glycerol + ATP → ADP + H+ + 1,2-dianteisopentadecanoyl-sn-glycerol 3-phosphate (12-methyl-tetradecanoyl, anteiso-C15) | cytosol | 2.7.1.107 | UMU_RS13550 | -
isohexadecanoyl-Diacylglycerol kinase | 1,2-Diisohexadecanoyl-sn-glycerol + ATP → ADP + H+ + 1,2-diisohexadecanoyl-sn-glycerol 3-phosphate (14-methyl-pentadecanoyl, iso-C16) | cytosol | 2.7.1.107 | UMU_RS13550 | -
isopentadecanoyl-Diacylglycerol kinase | 1,2-Diisopentadecanoyl-sn-glycerol + ATP → ADP + H+ + 1,2-diisopentadecanoyl-sn-glycerol 3-phosphate (13-methyl-tetradecanoyl, iso-C15) | cytosol | 2.7.1.107 | UMU_RS13550 | -
isotetradecanoyl-Diacylglycerol kinase | 1,2-Diisotetradecanoyl-sn-glycerol + ATP → ADP + H+ + 1,2-diisotetradecanoyl-sn-glycerol 3-phosphate (12-methyl-tridecanoyl, iso-C14) | cytosol | 2.7.1.107 | UMU_RS13550 | -
Lysophospholipase L1 (2-acylglycerophosphoethanolamine, n-C12:0) | 1-Acyl-sn-glycero-3-phosphoethanolamine (n-C12:0) + H2O → laurate + sn-Glycero-3-phosphoethanolamine + H+ | cytosol | 3.1.1.5 | UMU_RS18365 | -
Glycerophosphodiester phosphodiesterase (Glycerophosphoethanolamine) | sn-Glycero-3-phosphoethanolamine + H2O → Ethanolamine + Glycerol 3-phosphate + H+ | cytosol | 3.1.4.46 | UMU_RS06315 or UMU_RS11660 or UMU_RS12640 | -
Lysophospholipase L1 (2-acylglycerophosphoethanolamine, n-C14:0) | 1-Acyl-sn-glycero-3-phosphoethanolamine (n-C14:0) + H2O → sn-Glycero-3-phosphoethanolamine + H+ + tetradecanoate (n-C14:0) | cytosol | 3.1.1.5 | UMU_RS18365 | -
Lysophospholipase L1 (2-acylglycerophosphoethanolamine, n-C14:1) | 1-Acyl-sn-glycero-3-phosphoethanolamine (n-C14:1) + H2O → sn-Glycero-3-phosphoethanolamine + H+ + tetradecenoate (n-C14:1) | cytosol | 3.1.1.5 | UMU_RS18365 | -
Lysophospholipase L1 (2-acylglycerophosphoethanolamine, n-C16:0) | 1-Acyl-sn-glycero-3-phosphoethanolamine (n-C16:0) + H2O → sn-Glycero-3-phosphoethanolamine + H+ + Hexadecanoate (n-C16:0) | cytosol | 3.1.1.5 | UMU_RS18365 | -
Lysophospholipase L1 (2-acylglycerophosphoethanolamine, n-C16:1) | 1-Acyl-sn-glycero-3-phosphoethanolamine (n-C16:1) + H2O → sn-Glycero-3-phosphoethanolamine + H+ + Hexadecenoate (n-C16:1) | cytosol | 3.1.1.5 | UMU_RS18365 | -
Lysophospholipase L1 (2-acylglycerophosphoethanolamine, n-C18:0) | 1-Acyl-sn-glycero-3-phosphoethanolamine (n-C18:0) + H2O → sn-Glycero-3-phosphoethanolamine + H+ + octadecanoate (n-C18:0) | cytosol | 3.1.1.5 | UMU_RS18365 | -
Lysophospholipase L1 (2-acylglycerophosphoethanolamine, n-C18:1) | 1-Acyl-sn-glycero-3-phosphoethanolamine (n-C18:1) + H2O → sn-Glycero-3-phosphoethanolamine + H+ + octadecenoate (n-C18:1) | cytosol | 3.1.1.5 | UMU_RS18365 | -
Lysophospholipase L1 (2-acylglycerophosphoglycerol, n-C12:0) | 1-Acyl-sn-glycero-3-phosphoglycerol (n-C12:0) + H2O → laurate + Glycerophosphoglycerol + H+ | cytosol | 3.1.1.5 | UMU_RS18365 | -
Glycerophosphodiester phosphodiesterase (Glycerophosphoglycerol) | Glycerophosphoglycerol + H2O → Glycerol 3-phosphate + Glycerol + H+ | cytosol | 3.1.4.46 | UMU_RS06315 or UMU_RS11660 or UMU_RS12640 | -
Lysophospholipase L1 (2-acylglycerophosphoglycerol, n-C14:0) | 1-Acyl-sn-glycero-3-phosphoglycerol (n-C14:0) + H2O → Glycerophosphoglycerol + H+ + tetradecanoate (n-C14:0) | cytosol | 3.1.1.5 | UMU_RS18365 | -
Lysophospholipase L1 (2-acylglycerophosphoglycerol, n-C14:1) | 1-Acyl-sn-glycero-3-phosphoglycerol (n-C14:1) + H2O → Glycerophosphoglycerol + H+ + tetradecenoate (n-C14:1) | cytosol | 3.1.1.5 | UMU_RS18365 | -
Lysophospholipase L1 (2-acylglycerophosphoglycerol, n-C16:0) | 1-Acyl-sn-glycero-3-phosphoglycerol (n-C16:0) + H2O → Glycerophosphoglycerol + H+ + Hexadecanoate (n-C16:0) | cytosol | 3.1.1.5 | UMU_RS18365 | -
Lysophospholipase L1 (2-acylglycerophosphoglycerol, n-C16:1) | 1-Acyl-sn-glycero-3-phosphoglycerol (n-C16:1) + H2O → Glycerophosphoglycerol + H+ + Hexadecenoate (n-C16:1) | cytosol | 3.1.1.5 | UMU_RS18365 | -
Lysophospholipase L1 (2-acylglycerophosphoglycerol, n-C18:0) | 1-Acyl-sn-glycero-3-phosphoglycerol (n-C18:0) + H2O → Glycerophosphoglycerol + H+ + octadecanoate (n-C18:0) | cytosol | 3.1.1.5 | UMU_RS18365 | -
Lysophospholipase L1 (2-acylglycerophosphoglycerol, n-C18:1) | 1-Acyl-sn-glycero-3-phosphoglycerol (n-C18:1) + H2O → Glycerophosphoglycerol + H+ + octadecenoate (n-C18:1) | cytosol | 3.1.1.5 | UMU_RS18365 | -
Lysophospholipase L2 (2-acylglycerophosphotidate, n-C12:0) | 2-dodecanoyl-sn-glycerol 3-phosphate + H2O → laurate + Glycerol 3-phosphate + 2 H+ | cytosol | 3.1.1.5 | UMU_RS18365 | -
Lysophospholipase L2 (2-acylglycerophosphotidate, n-C14:0) | 2-tetradecanoyl-sn-glycerol 3-phosphate + H2O → Glycerol 3-phosphate + 2 H+ + tetradecanoate (n-C14:0) | cytosol | 3.1.1.5 | UMU_RS18365 | -
Lysophospholipase L2 (2-acylglycerophosphotidate, n-C14:1) | 2-tetradec-7-enoyl-sn-glycerol 3-phosphate + H2O → Glycerol 3-phosphate + 2 H+ + tetradecenoate (n-C14:1) | cytosol | 3.1.1.5 | UMU_RS18365 | -
Lysophospholipase L2 (2-acylglycerophosphotidate, n-C16:0) | 2-hexadecanoyl-sn-glycerol 3-phosphate + H2O → Glycerol 3-phosphate + 2 H+ + Hexadecanoate (n-C16:0) | cytosol | 3.1.1.5 | UMU_RS18365 | -
Lysophospholipase L2 (2-acylglycerophosphotidate, n-C16:1) | 2-hexadec-9-enoyl-sn-glycerol 3-phosphate + H2O → Glycerol 3-phosphate + 2 H+ + Hexadecenoate (n-C16:1) | cytosol | 3.1.1.5 | UMU_RS18365 | -
Lysophospholipase L2 (2-acylglycerophosphotidate, n-C18:0) | 2-octadecanoyl-sn-glycerol 3-phosphate + H2O → Glycerol 3-phosphate + 2 H+ + octadecanoate (n-C18:0) | cytosol | 3.1.1.5 | UMU_RS18365 | -
Lysophospholipase L2 (2-acylglycerophosphotidate, n-C18:1) | 2-octadec-11-enoyl-sn-glycerol 3-phosphate + H2O → Glycerol 3-phosphate + 2 H+ + octadecenoate (n-C18:1) | cytosol | 3.1.1.5 | UMU_RS18365 | -
Lysophospholipase L2 (2-acylglycerophosphoethanolamine, n-C12:0) | 2-Acyl-sn-glycero-3-phosphoethanolamine (n-C12:0) + H2O → laurate + sn-Glycero-3-phosphoethanolamine + H+ | cytosol | 3.1.1.5 | UMU_RS18365 | -
Lysophospholipase L2 (2-acylglycerophosphoethanolamine, n-C14:0) | 2-Acyl-sn-glycero-3-phosphoethanolamine (n-C14:0) + H2O → sn-Glycero-3-phosphoethanolamine + H+ + tetradecanoate (n-C14:0) | cytosol | 3.1.1.5 | UMU_RS18365 | -
Lysophospholipase L2 (2-acylglycerophosphoethanolamine, n-C14:1) | 2-Acyl-sn-glycero-3-phosphoethanolamine (n-C14:1) + H2O → sn-Glycero-3-phosphoethanolamine + H+ + tetradecenoate (n-C14:1) | cytosol | 3.1.1.5 | UMU_RS18365 | -
Lysophospholipase L2 (2-acylglycerophosphoethanolamine, n-C16:0) | 2-Acyl-sn-glycero-3-phosphoethanolamine (n-C16:0) + H2O → sn-Glycero-3-phosphoethanolamine + H+ + Hexadecanoate (n-C16:0) | cytosol | 3.1.1.5 | UMU_RS18365 | -
Lysophospholipase L2 (2-acylglycerophosphoethanolamine, n-C16:1) | 2-Acyl-sn-glycero-3-phosphoethanolamine (n-C16:1) + H2O → sn-Glycero-3-phosphoethanolamine + H+ + Hexadecenoate (n-C16:1) | cytosol | 3.1.1.5 | UMU_RS18365 | -
Lysophospholipase L2 (2-acylglycerophosphoethanolamine, n-C18:0) | 2-Acyl-sn-glycero-3-phosphoethanolamine (n-C18:0) + H2O → sn-Glycero-3-phosphoethanolamine + H+ + octadecanoate (n-C18:0) | cytosol | 3.1.1.5 | UMU_RS18365 | -
Lysophospholipase L2 (2-acylglycerophosphoethanolamine, n-C18:1) | 2-Acyl-sn-glycero-3-phosphoethanolamine (n-C18:1) + H2O → sn-Glycero-3-phosphoethanolamine + H+ + octadecenoate (n-C18:1) | cytosol | 3.1.1.5 | UMU_RS18365 | -
Lysophospholipase L2 (2-acylglycerophosphoglycerol, n-C12:0) | 2-Acyl-sn-glycero-3-phosphoglycerol (n-C12:0) + H2O → laurate + Glycerophosphoglycerol + H+ | cytosol | 3.1.1.5 | UMU_RS18365 | -
Lysophospholipase L2 (2-acylglycerophosphoglycerol, n-C14:0) | 2-Acyl-sn-glycero-3-phosphoglycerol (n-C14:0) + H2O → Glycerophosphoglycerol + H+ + tetradecanoate (n-C14:0) | cytosol | 3.1.1.5 | UMU_RS18365 | -
Lysophospholipase L2 (2-acylglycerophosphoglycerol, n-C14:1) | 2-Acyl-sn-glycero-3-phosphoglycerol (n-C14:1) + H2O → Glycerophosphoglycerol + H+ + tetradecenoate (n-C14:1) | cytosol | 3.1.1.5 | UMU_RS18365 | -
Lysophospholipase L2 (2-acylglycerophosphoglycerol, n-C16:0) | 2-Acyl-sn-glycero-3-phosphoglycerol (n-C16:0) + H2O → Glycerophosphoglycerol + H+ + Hexadecanoate (n-C16:0) | cytosol | 3.1.1.5 | UMU_RS18365 | -
Lysophospholipase L2 (2-acylglycerophosphoglycerol, n-C16:1) | 2-Acyl-sn-glycero-3-phosphoglycerol (n-C16:1) + H2O → Glycerophosphoglycerol + H+ + Hexadecenoate (n-C16:1) | cytosol | 3.1.1.5 | UMU_RS18365 | -
Lysophospholipase L2 (2-acylglycerophosphoglycerol, n-C18:0) | 2-Acyl-sn-glycero-3-phosphoglycerol (n-C18:0) + H2O → Glycerophosphoglycerol + H+ + octadecanoate (n-C18:0) | cytosol | 3.1.1.5 | UMU_RS18365 | -
Lysophospholipase L2 (2-acylglycerophosphoglycerol, n-C18:1) | 2-Acyl-sn-glycero-3-phosphoglycerol (n-C18:1) + H2O → Glycerophosphoglycerol + H+ + octadecenoate (n-C18:1) | cytosol | 3.1.1.5 | UMU_RS18365 | -

Genes: UMU_RS15860, UMU_RS14925, UMU_RS16215, 1158668.3.1371.peg, UMU_RS05545, UMU_RS10375, UMU_RS13550, UMU_RS13960, UMU_RS16820, UMU_RS12665, UMU_RS08620, UMU_RS11030, UMU_RS11765, UMU_RS09465, UMU_RS16955, UMU_RS06840, UMU_RS11770, UMU_RS06315, UMU_RS12640, UMU_RS11660, UMU_RS18365, UMU_RS16985